Pathway: Carbon metabolism - Bacillus pumilus SAFR-032
KEGG pathway bpu01200
Organism: Bacillus pumilus SAFR-032 (Prokaryotes > Bacteria > Bacilli > Bacillus)
Derived from the reference map by orthology, which does not show that the pathway is active here.
Class: Pathway map

Carbon metabolism is the most basic aspect of life. This map presents an overall view of central carbon metabolism, where the number of carbons is shown for each compound denoted by a circle, excluding a cofactor (CoA, CoM, THF, or THMPT) that is replaced by an asterisk. The map contains carbon utilization pathways of glycolysis (map00010), pentose phosphate pathway (map00030), and citrate cycle (map00020), and six known carbon fixation pathways (map00710 and map00720) as well as some pathways of methane metabolism (map00680). The six carbon fixation pathways are: (1) reductive pentose phosphate cycle (Calvin cycle) in plants and cyanobacteria that perform oxygenic photosynthesis, (2) reductive citrate cycle in photosynthetic green sulfur bacteria and some chemolithoautotrophs, (3) 3-hydroxypropionate bi-cycle in photosynthetic green nonsulfur bacteria, two variants of 4-hydroxybutyrate pathways in Crenarchaeota called (4) hydroxypropionate-hydroxybutyrate cycle and (5) dicarboxylate-hydroxybutyrate cycle, and (6) reductive acetyl-CoA pathway in methanogenic bacteria.

Pentose phosphate pathway (Pentose phosphate cycle) (module M00004, complete in this genome)
(1) beta-D-Glucose 6-phosphate => D-Glucono-1,5-lactone 6-phosphate. beta-D-Glucose 6-phosphate + NADP+ <=> D-Glucono-1,5-lactone 6-phosphate + NADPH + H+ (R02736, EC 1.1.1.363, 1.1.1.49). Catalysed by glucose-6-phosphate 1-dehydrogenase: BPUM_2116. Alternatively: beta-D-Glucose 6-phosphate + NAD+ <=> D-Glucono-1,5-lactone 6-phosphate + NADH + H+ (R10907, EC 1.1.1.363, 1.1.1.388). Catalysed by glucose-6-phosphate 1-dehydrogenase: BPUM_2116; NAD+ dependent glucose-6-phosphate dehydrogenase: BPUM_2667.
(2) D-Glucono-1,5-lactone 6-phosphate => 6-Phospho-D-gluconate. D-Glucono-1,5-lactone 6-phosphate + H2O <=> 6-Phospho-D-gluconate (R02035, EC 3.1.1.31). Catalysed by 6-phosphogluconolactonase: BPUM_2474.
(3) 6-Phospho-D-gluconate => D-Ribulose 5-phosphate. 6-Phospho-D-gluconate + NADP+ <=> D-Ribulose 5-phosphate + CO2 + NADPH + H+ (R01528, EC 1.1.1.44). Catalysed by 6-phosphogluconate dehydrogenase: BPUM_2124. Alternatively: 6-Phospho-D-gluconate + NAD+ <=> D-Ribulose 5-phosphate + CO2 + NADH + H+ (R10221, EC 1.1.1.343). Catalysed by 6-phosphogluconate dehydrogenase: BPUM_2124.
(4) D-Ribulose 5-phosphate <=> D-Xylulose 5-phosphate (R01529, EC 5.1.3.1). Catalysed by ribulose-phosphate 3-epimerase: BPUM_1478.
(5) From the product of step 3: D-Ribulose 5-phosphate <=> D-Ribose 5-phosphate. D-Ribose 5-phosphate <=> D-Ribulose 5-phosphate (R01056, EC 5.3.1.6). Catalysed by ribose 5-phosphate isomerase B: BPUM_3337.
(6) D-Ribose 5-phosphate + D-Xylulose 5-phosphate <=> Sedoheptulose 7-phosphate + D-Glyceraldehyde 3-phosphate. Sedoheptulose 7-phosphate + D-Glyceraldehyde 3-phosphate <=> D-Ribose 5-phosphate + D-Xylulose 5-phosphate (R01641, EC 2.2.1.1). Catalysed by transketolase: BPUM_1690.
(7) Sedoheptulose 7-phosphate + D-Glyceraldehyde 3-phosphate <=> D-Erythrose 4-phosphate + D-Fructose 6-phosphate (R08575, EC 2.2.1.2). Catalysed by transaldolase: BPUM_3356.
(8) D-Erythrose 4-phosphate + D-Xylulose 5-phosphate <=> D-Fructose 6-phosphate + D-Glyceraldehyde 3-phosphate. D-Fructose 6-phosphate + D-Glyceraldehyde 3-phosphate <=> D-Erythrose 4-phosphate + D-Xylulose 5-phosphate (R01067, EC 2.2.1.1). Catalysed by transketolase: BPUM_1690.
(9) D-Fructose 6-phosphate <=> alpha-D-Glucose 6-phosphate. alpha-D-Glucose 6-phosphate <=> D-Fructose 6-phosphate (R13199, EC 5.3.1.9). Catalysed by glucose-6-phosphate isomerase: BPUM_2802.
(10) alpha-D-Glucose 6-phosphate <=> beta-D-Glucose 6-phosphate (R02739, EC 5.3.1.9). Catalysed by glucose-6-phosphate isomerase: BPUM_2802.

Glycolysis (Embden-Meyerhof pathway), glucose => pyruvate (module M00001, complete in this genome)
(1) alpha-D-Glucose => alpha-D-Glucose 6-phosphate. ATP + alpha-D-Glucose <=> ADP + alpha-D-Glucose 6-phosphate (R01786, EC 2.7.1.2). Catalysed by glucokinase: BPUM_2215.
(2) alpha-D-Glucose 6-phosphate <=> D-Fructose 6-phosphate. Reaction R13199 (BPUM_2802), as in step 9 of module M00004.
(3) D-Fructose 6-phosphate => D-Fructose 1,6-bisphosphate. ATP + D-Fructose 6-phosphate <=> ADP + D-Fructose 1,6-bisphosphate (R00756, EC 2.7.1.11). Catalysed by 6-phosphofructokinase 1: BPUM_2562.
(4) D-Fructose 1,6-bisphosphate <=> Glycerone phosphate + D-Glyceraldehyde 3-phosphate (R01068, EC 4.1.2.13). Catalysed by fructose-bisphosphate aldolase, class II: BPUM_3357.
(5) Glycerone phosphate <=> D-Glyceraldehyde 3-phosphate. D-Glyceraldehyde 3-phosphate <=> Glycerone phosphate (R01015, EC 5.3.1.1). Catalysed by triosephosphate isomerase (TIM): tpiA (BPUM_3055).
(6) D-Glyceraldehyde 3-phosphate <=> 3-Phospho-D-glyceroyl phosphate. D-Glyceraldehyde 3-phosphate + Orthophosphate + NAD+ <=> 3-Phospho-D-glyceroyl phosphate + NADH + H+ (R01061, EC 1.2.1.12, 1.2.1.59). Catalysed by glyceraldehyde 3-phosphate dehydrogenase (phosphorylating): BPUM_3057; glyceraldehyde-3-phosphate dehydrogenase (NAD(P)+) (phosphorylating): BPUM_2547. Alternatively: D-Glyceraldehyde 3-phosphate + Orthophosphate + NADP+ <=> 3-Phospho-D-glyceroyl phosphate + NADPH + H+ (R01063, EC 1.2.1.59). Catalysed by glyceraldehyde-3-phosphate dehydrogenase (NAD(P)+) (phosphorylating): BPUM_2547.
(7) 3-Phospho-D-glyceroyl phosphate <=> 3-Phospho-D-glycerate. ATP + 3-Phospho-D-glycerate <=> ADP + 3-Phospho-D-glyceroyl phosphate (R01512, EC 2.7.2.3). Catalysed by phosphoglycerate kinase: pgk (BPUM_3056).
(8) 3-Phospho-D-glycerate <=> 2-Phospho-D-glycerate. 2-Phospho-D-glycerate <=> 3-Phospho-D-glycerate (R01518, EC 5.4.2.11, 5.4.2.12). Catalysed by 2,3-bisphosphoglycerate-dependent phosphoglycerate mutase: BPUM_0834; 2,3-bisphosphoglycerate-independent phosphoglycerate mutase: BPUM_3054.
(9) 2-Phospho-D-glycerate <=> Phosphoenolpyruvate. 2-Phospho-D-glycerate <=> Phosphoenolpyruvate + H2O (R00658, EC 4.2.1.11). Catalysed by enolase 1/2/3: eno (BPUM_3053).
(10) Phosphoenolpyruvate => Pyruvate. ATP + Pyruvate <=> ADP + Phosphoenolpyruvate (R00200, EC 2.7.1.40). Catalysed by pyruvate kinase: BPUM_2561.

Citrate cycle (TCA cycle, Krebs cycle) (module M00009, complete in this genome)
(1) Acetyl-CoA + Oxaloacetate <=> Citrate. Citrate + CoA <=> Acetyl-CoA + H2O + Oxaloacetate (R00351, EC 2.3.3.1, 2.3.3.5). Catalysed by citrate synthase: BPUM_1848; 2-methylcitrate synthase: BPUM_2556.
(2) Citrate => Isocitrate. Citrate <=> cis-Aconitate + H2O (R01325, EC 4.2.1.3). Catalysed by aconitate hydratase A / 2-methylisocitrate dehydratase: BPUM_1699. Then: Isocitrate <=> cis-Aconitate + H2O (R01900, EC 4.2.1.3). Catalysed by aconitate hydratase A / 2-methylisocitrate dehydratase: BPUM_1699. Alternatively: Citrate <=> Isocitrate (R01324, EC 4.2.1.3). Catalysed by aconitate hydratase A / 2-methylisocitrate dehydratase: BPUM_1699.
(3) Isocitrate => 2-Oxoglutarate. Isocitrate + NADP+ <=> Oxalosuccinate + NADPH + H+ (R01899, EC 1.1.1.42). Catalysed by isocitrate dehydrogenase: BPUM_2555. Then: Oxalosuccinate <=> 2-Oxoglutarate + CO2 (R00268, EC 1.1.1.42). Catalysed by isocitrate dehydrogenase: BPUM_2555. Alternatively: Isocitrate + NADP+ <=> 2-Oxoglutarate + CO2 + NADPH + H+ (R00267, EC 1.1.1.42). Catalysed by isocitrate dehydrogenase: BPUM_2555.
(4) 2-Oxoglutarate + Enzyme N6-(lipoyl)lysine => [Dihydrolipoyllysine-residue succinyltransferase] S-succinyldihydrolipoyllysine. 2-Oxoglutarate + Thiamin diphosphate <=> 3-Carboxy-1-hydroxypropyl-ThPP + CO2 (R00621, EC 1.2.4.2). Catalysed by 2-oxoglutarate dehydrogenase E1 component: BPUM_1862. Then: 3-Carboxy-1-hydroxypropyl-ThPP + Enzyme N6-(lipoyl)lysine <=> [Dihydrolipoyllysine-residue succinyltransferase] S-succinyldihydrolipoyllysine + Thiamin diphosphate (R03316, EC 1.2.4.2). Catalysed by 2-oxoglutarate dehydrogenase E1 component: BPUM_1862. Alternatively: 2-Oxoglutarate + Enzyme N6-(lipoyl)lysine <=> [Dihydrolipoyllysine-residue succinyltransferase] S-succinyldihydrolipoyllysine + CO2 (R01700, EC 1.2.4.2). Catalysed by 2-oxoglutarate dehydrogenase E1 component: BPUM_1862.
(5) [Dihydrolipoyllysine-residue succinyltransferase] S-succinyldihydrolipoyllysine => Succinyl-CoA + Enzyme N6-(dihydrolipoyl)lysine. Succinyl-CoA + Enzyme N6-(dihydrolipoyl)lysine <=> CoA + [Dihydrolipoyllysine-residue succinyltransferase] S-succinyldihydrolipoyllysine (R02570, EC 2.3.1.61). Catalysed by 2-oxoglutarate dehydrogenase E2 component (dihydrolipoamide succinyltransferase): BPUM_1861.
(6) Enzyme N6-(dihydrolipoyl)lysine => Enzyme N6-(lipoyl)lysine. Enzyme N6-(dihydrolipoyl)lysine + NAD+ <=> Enzyme N6-(lipoyl)lysine + NADH + H+ (R07618, EC 1.8.1.4). Catalysed by dihydrolipoyl dehydrogenase: acoL (BPUM_0454), BPUM_1174, BPUM_1358, BPUM_2145.
(7) Succinyl-CoA <=> Succinate. ATP + Succinate + CoA <=> ADP + Orthophosphate + Succinyl-CoA (R00405, EC 6.2.1.5). Catalysed by succinyl-CoA synthetase alpha subunit: BPUM_1508; succinyl-CoA synthetase beta subunit: sucC (BPUM_1507).
(8) Succinate <=> Fumarate. Quinone + Succinate <=> Hydroquinone + Fumarate (R02164, EC 1.3.5.1). Catalysed by succinate dehydrogenase flavoprotein subunit: sdhA (BPUM_2502); succinate dehydrogenase iron-sulfur subunit: sdhB (BPUM_2501); succinate dehydrogenase cytochrome b subunit: BPUM_2503.
(9) Fumarate <=> (S)-Malate. (S)-Malate <=> Fumarate + H2O (R01082, EC 4.2.1.2). Catalysed by fumarate hydratase, class II: BPUM_2957.
(10) (S)-Malate <=> Oxaloacetate. (S)-Malate + NAD+ <=> Oxaloacetate + NADH + H+ (R00342, EC 1.1.1.37). Catalysed by malate dehydrogenase: BPUM_2554.

Methylcitrate cycle (module M00982, complete in this genome)
(1) Oxaloacetate + Propanoyl-CoA <=> 2-Methylcitrate. 2-Methylcitrate + CoA <=> Propanoyl-CoA + Oxaloacetate + H2O (R00931, EC 2.3.3.5). Catalysed by 2-methylcitrate synthase: BPUM_2556.
(2) 2-Methylcitrate => 2-Methyl-trans-aconitate. Reaction R11263. No gene is listed for this step.
(3) 2-Methyl-trans-aconitate => (Z)-But-2-ene-1,2,3-tricarboxylate. Reaction R11264. No gene is listed for this step.
* Alternative to steps 2-3: 2-Methylcitrate => (Z)-But-2-ene-1,2,3-tricarboxylate. 2-Methylcitrate <=> (Z)-But-2-ene-1,2,3-tricarboxylate + H2O (R04424, EC 4.2.1.79). Catalysed by 2-methylcitrate dehydratase: prpD (BPUM_1847).
(4) (Z)-But-2-ene-1,2,3-tricarboxylate <=> (2S,3R)-3-Hydroxybutane-1,2,3-tricarboxylate. (2S,3R)-3-Hydroxybutane-1,2,3-tricarboxylate <=> (Z)-But-2-ene-1,2,3-tricarboxylate + H2O (R04425, EC 4.2.1.99). Catalysed by aconitate hydratase A / 2-methylisocitrate dehydratase: BPUM_1699.
(5) (2S,3R)-3-Hydroxybutane-1,2,3-tricarboxylate <=> Succinate. (2S,3R)-3-Hydroxybutane-1,2,3-tricarboxylate <=> Pyruvate + Succinate (R00409, EC 4.1.3.30). Catalysed by methylisocitrate lyase: BPUM_1846.
(6) Succinate <=> Fumarate. Reaction R02164 (sdhA, sdhB, BPUM_2503), as in step 8 of module M00009.
(7) Fumarate <=> (S)-Malate. Reaction R01082 (BPUM_2957), as in step 9 of module M00009.
(8) (S)-Malate <=> Oxaloacetate. Reaction R00342 (BPUM_2554), as in step 10 of module M00009.

Formaldehyde assimilation, ribulose monophosphate pathway (module M00345, complete in this genome)
(1) D-Ribulose 5-phosphate + Formaldehyde <=> D-arabino-Hex-3-ulose 6-phosphate (R05338, EC 4.1.2.43). Catalysed by 3-hexulose-6-phosphate synthase: BPUM_2333.
(2) D-arabino-Hex-3-ulose 6-phosphate <=> D-Fructose 6-phosphate (R05339, EC 5.3.1.27). Catalysed by 6-phospho-3-hexuloisomerase: BPUM_2332.
(3) D-Fructose 6-phosphate => D-Fructose 1,6-bisphosphate. Reaction R00756 (BPUM_2562), as in step 3 of module M00001.
(4) D-Fructose 1,6-bisphosphate <=> D-Glyceraldehyde 3-phosphate. Reaction R01068 (BPUM_3357), as in step 4 of module M00001.

Glycine cleavage system (module M00621, complete in this genome)
(1) Glycine + Lipoylprotein <=> [Protein]-S8-aminomethyldihydrolipoyllysine + CO2 (R03425, EC 1.4.4.2). Catalysed by glycine cleavage system P protein (glycine dehydrogenase) subunit 1: BPUM_2188; glycine cleavage system P protein (glycine dehydrogenase) subunit 2: BPUM_2187.
(2) [Protein]-S8-aminomethyldihydrolipoyllysine + Tetrahydrofolate <=> Dihydrolipoylprotein + 5,10-Methylenetetrahydrofolate + Ammonia (R04125, EC 2.1.2.10). Catalysed by glycine cleavage system T protein (aminomethyltransferase): BPUM_2189.
(3) Dihydrolipoylprotein => Lipoylprotein. Dihydrolipoylprotein + NAD+ <=> Lipoylprotein + NADH + H+ (R03815, EC 1.8.1.4). Catalysed by dihydrolipoyl dehydrogenase: acoL, BPUM_1174, BPUM_1358, BPUM_2145.
(4) From the substrate of step 2: Glycine + Tetrahydrofolate => Ammonia + 5,10-Methylenetetrahydrofolate. Glycine + Tetrahydrofolate + NAD+ <=> 5,10-Methylenetetrahydrofolate + Ammonia + CO2 + NADH + H+ (R01221, EC 1.4.1.27). Catalysed by glycine cleavage system P protein (glycine dehydrogenase) subunit 1: BPUM_2188; glycine cleavage system P protein (glycine dehydrogenase) subunit 2: BPUM_2187; dihydrolipoyl dehydrogenase: acoL, BPUM_1174, BPUM_1358, BPUM_2145; glycine cleavage system T protein (aminomethyltransferase): BPUM_2189; glycine cleavage system H protein: BPUM_2938.

Serine biosynthesis, glycerate-3P => serine (module M00020, complete in this genome)
(1) 3-Phospho-D-glycerate => 3-Phosphonooxypyruvate. 3-Phospho-D-glycerate + NAD+ <=> 3-Phosphonooxypyruvate + NADH + H+ (R01513, EC 1.1.1.95). Catalysed by D-3-phosphoglycerate dehydrogenase / 2-oxoglutarate reductase: BPUM_2039.
(2) 3-Phosphonooxypyruvate => O-Phospho-L-serine. O-Phospho-L-serine + 2-Oxoglutarate <=> 3-Phosphonooxypyruvate + L-Glutamate (R04173, EC 2.6.1.52). Catalysed by phosphoserine aminotransferase: BPUM_0948.
(3) O-Phospho-L-serine => L-Serine. O-Phospho-L-serine + H2O <=> L-Serine + Orthophosphate (R00582, EC 3.1.3.3). Catalysed by phosphoserine phosphatase: BPUM_2537.

Cysteine biosynthesis, serine => cysteine (module M00021, complete in this genome)
(1) L-Serine => O-Acetyl-L-serine. L-Serine + Acetyl-CoA <=> O-Acetyl-L-serine + CoA (R00586, EC 2.3.1.30). Catalysed by serine O-acetyltransferase: BPUM_0078, BPUM_1018.
(2) O-Acetyl-L-serine + Hydrogen sulfide => L-Cysteine. O-Acetyl-L-serine + Hydrogen sulfide <=> L-Cysteine + Acetate (R00897, EC 2.5.1.47). Catalysed by cysteine synthase: BPUM_0057, BPUM_2643.

Phosphate acetyltransferase-acetate kinase pathway, acetyl-CoA => acetate (module M00579, complete in this genome)
(1) Acetyl-CoA <=> Acetyl phosphate. Acetyl-CoA + Orthophosphate <=> CoA + Acetyl phosphate (R00230, EC 2.3.1.8). Catalysed by phosphate acetyltransferase: eutD (BPUM_3415).
(2) Acetyl phosphate <=> Acetate. ATP + Acetate <=> ADP + Acetyl phosphate (R00315, EC 2.7.2.1). Catalysed by acetate kinase: BPUM_2579.

Reductive pentose phosphate cycle (Calvin cycle) (module M00165, partly present)
(1) CO2 + D-Ribulose 1,5-bisphosphate => 3-Phospho-D-glycerate. Reaction R00024. No gene is listed for this step.
(2) 3-Phospho-D-glycerate <=> 3-Phospho-D-glyceroyl phosphate. Reaction R01512 (pgk), as in step 7 of module M00001.
(3) 3-Phospho-D-glyceroyl phosphate <=> D-Glyceraldehyde 3-phosphate. Reaction R01061 (BPUM_3057, BPUM_2547), as in step 6 of module M00001. Alternatively: Reaction R01063 (BPUM_2547), as in step 6 of module M00001.
(4) D-Glyceraldehyde 3-phosphate <=> Glycerone phosphate. Reaction R01015 (tpiA), as in step 5 of module M00001.
(5) D-Glyceraldehyde 3-phosphate + Glycerone phosphate <=> D-Fructose 1,6-bisphosphate. Reaction R01068 (BPUM_3357), as in step 4 of module M00001.
(6) D-Fructose 1,6-bisphosphate => D-Fructose 6-phosphate. D-Fructose 1,6-bisphosphate + H2O <=> D-Fructose 6-phosphate + Orthophosphate (R00762, EC 3.1.3.11). Catalysed by fructose-1,6-bisphosphatase II: glpX (BPUM_3353).
(7) D-Fructose 6-phosphate + D-Glyceraldehyde 3-phosphate <=> D-Erythrose 4-phosphate + D-Xylulose 5-phosphate. Reaction R01067 (BPUM_1690), as in step 8 of module M00004.
(8) D-Erythrose 4-phosphate + Glycerone phosphate => Sedoheptulose 1,7-bisphosphate. Sedoheptulose 1,7-bisphosphate <=> Glycerone phosphate + D-Erythrose 4-phosphate (R01829, EC 4.1.2.13). Catalysed by fructose-bisphosphate aldolase, class II: BPUM_3357.
(9) From the product of step 7: D-Erythrose 4-phosphate + D-Fructose 6-phosphate <=> Sedoheptulose 7-phosphate + D-Glyceraldehyde 3-phosphate. Reaction R08575 (BPUM_3356), as in step 7 of module M00004.
(10) From the product of step 8: Sedoheptulose 1,7-bisphosphate => Sedoheptulose 7-phosphate. Reaction R01845. No gene is listed for this step.
(11) Sedoheptulose 7-phosphate + D-Glyceraldehyde 3-phosphate <=> D-Ribose 5-phosphate + D-Xylulose 5-phosphate. Reaction R01641 (BPUM_1690), as in step 6 of module M00004.
(12) D-Ribose 5-phosphate <=> D-Ribulose 5-phosphate. Reaction R01056 (BPUM_3337), as in step 5 of module M00004.
(13) From the product of step 11: D-Xylulose 5-phosphate <=> D-Ribulose 5-phosphate. Reaction R01529 (BPUM_1478), as in step 4 of module M00004.
(14) D-Ribulose 5-phosphate => D-Ribulose 1,5-bisphosphate. Reaction R01523. No gene is listed for this step.

Semi-phosphorylative Entner-Doudoroff pathway, gluconate => glycerate-3P (module M00308, partly present)
(1) D-Gluconic acid => 2-Dehydro-3-deoxy-D-gluconate. Reaction R01538. No gene is listed for this step.
(2) 2-Dehydro-3-deoxy-D-gluconate => 2-Dehydro-3-deoxy-6-phospho-D-gluconate. ATP + 2-Dehydro-3-deoxy-D-gluconate <=> ADP + 2-Dehydro-3-deoxy-6-phospho-D-gluconate (R01541, EC 2.7.1.45). Catalysed by 2-dehydro-3-deoxygluconokinase: BPUM_3244.
(3) 2-Dehydro-3-deoxy-6-phospho-D-gluconate <=> D-Glyceraldehyde 3-phosphate + Pyruvate (R05605, EC 4.1.2.14). Catalysed by 2-dehydro-3-deoxyphosphogluconate aldolase / (4S)-4-hydroxy-2-oxoglutarate aldolase: BPUM_3243.
(4) D-Glyceraldehyde 3-phosphate <=> 3-Phospho-D-glyceroyl phosphate. Reaction R01061 (BPUM_3057, BPUM_2547), as in step 6 of module M00001. Alternatively: Reaction R01063 (BPUM_2547), as in step 6 of module M00001.
(5) 3-Phospho-D-glyceroyl phosphate <=> 3-Phospho-D-glycerate. Reaction R01512 (pgk), as in step 7 of module M00001.

Further reactions
* Acetyl-CoA => Malonyl-CoA. ATP + Acetyl-CoA + HCO3- <=> ADP + Orthophosphate + Malonyl-CoA (R00742, EC 6.4.1.2). Catalysed by acetyl-CoA carboxylase, biotin carboxylase subunit: BPUM_1784, BPUM_2166; acetyl-CoA carboxylase carboxyl transferase subunit alpha: BPUM_1125, BPUM_2563; acetyl-CoA carboxylase carboxyl transferase subunit beta: BPUM_2564; acetyl-CoA carboxylase biotin carboxyl carrier protein: BPUM_1783, BPUM_2167.
* Propanoyl-CoA => (S)-Methylmalonyl-CoA. ATP + Propanoyl-CoA + HCO3- <=> ADP + Orthophosphate + (S)-Methylmalonyl-CoA (R01859, EC 6.4.1.3). Catalysed by propionyl-CoA carboxylase beta subunit: BPUM_2131.
* (S)-Methylmalonyl-CoA => (R)-Methylmalonyl-CoA. (R)-Methylmalonyl-CoA <=> (S)-Methylmalonyl-CoA (R02765, EC 5.1.99.1). Catalysed by methylmalonyl-CoA/ethylmalonyl-CoA epimerase: BPUM_2132.
* Crotonoyl-CoA <=> (S)-3-Hydroxybutanoyl-CoA. (S)-3-Hydroxybutanoyl-CoA <=> Crotonoyl-CoA + H2O (R03026, EC 4.2.1.150). Catalysed by short-chain-enoyl-CoA hydratase: BPUM_1781.
* (S)-3-Hydroxybutanoyl-CoA <=> Acetoacetyl-CoA. (S)-3-Hydroxybutanoyl-CoA + NAD+ <=> Acetoacetyl-CoA + NADH + H+ (R01975, EC 1.1.1.35). Catalysed by 3-hydroxyacyl-CoA dehydrogenase: BPUM_2942.
* Acetoacetyl-CoA <=> Acetyl-CoA. 2 Acetyl-CoA <=> CoA + Acetoacetyl-CoA (R00238, EC 2.3.1.9). Catalysed by acetyl-CoA C-acetyltransferase: BPUM_2374, BPUM_3373.
* (2S)-Ethylmalonyl-CoA <=> (2R)-Ethylmalonyl-CoA (R09979, EC 5.1.99.1). Catalysed by methylmalonyl-CoA/ethylmalonyl-CoA epimerase: BPUM_2132.
* Pyruvate => Oxaloacetate. ATP + Pyruvate + HCO3- <=> ADP + Orthophosphate + Oxaloacetate (R00344, EC 6.4.1.1). Catalysed by pyruvate carboxylase: BPUM_1377.
* Hydrogen peroxide => Oxygen. 2 Hydrogen peroxide <=> Oxygen + 2 H2O (R00009, EC 1.11.1.6). Catalysed by catalase: BPUM_0892, BPUM_3712.
* Glycine => L-Serine. 5,10-Methylenetetrahydrofolate + Glycine + H2O <=> Tetrahydrofolate + L-Serine (R00945, EC 2.1.2.1). Catalysed by glycine hydroxymethyltransferase: BPUM_3335.
* (S)-Malate <=> Pyruvate. (S)-Malate + NAD+ <=> Pyruvate + CO2 + NADH + H+ (R00214, EC 1.1.1.38). Catalysed by malate dehydrogenase (oxaloacetate-decarboxylating): BPUM_2565, BPUM_2635, BPUM_3348.
* Acetate => Acetyl-CoA. ATP + Acetate + CoA <=> AMP + Diphosphate + Acetyl-CoA (R00235, EC 6.2.1.1). Catalysed by acetyl-CoA synthetase: BPUM_1779, BPUM_2600, BPUM_2616.
* Formate + Tetrahydrofolate => 10-Formyltetrahydrofolate. Tetrahydrofolate + Formate + ATP <=> ADP + Orthophosphate + 10-Formyltetrahydrofolate (R00943, EC 6.3.4.3). Catalysed by formate--tetrahydrofolate ligase: BPUM_1926.
* 10-Formyltetrahydrofolate => 5,10-Methenyltetrahydrofolate. 5,10-Methenyltetrahydrofolate + H2O <=> 10-Formyltetrahydrofolate + H+ (R01655, EC 3.5.4.9). Catalysed by methylenetetrahydrofolate dehydrogenase (NADP+) / methenyltetrahydrofolate cyclohydrolase: BPUM_2163.
* 5,10-Methenyltetrahydrofolate => 5,10-Methylenetetrahydrofolate. 5,10-Methylenetetrahydrofolate + NADP+ <=> 5,10-Methenyltetrahydrofolate + NADPH (R01220, EC 1.5.1.5). Catalysed by methylenetetrahydrofolate dehydrogenase (NADP+) / methenyltetrahydrofolate cyclohydrolase: BPUM_2163.
* Propanoyl-CoA => Propenoyl-CoA. Electron-transferring flavoprotein + Propanoyl-CoA <=> Reduced electron-transferring flavoprotein + Propenoyl-CoA (R04432, EC 1.3.8.1). Catalysed by butyryl-CoA dehydrogenase: BPUM_3370.
* 3-Oxopropanoate => Acetyl-CoA. 3-Oxopropanoate + CoA + NAD+ <=> Acetyl-CoA + CO2 + NADH + H+ (R00705, EC 1.2.1.18, 1.2.1.27). Catalysed by malonate-semialdehyde dehydrogenase (acetylating) / methylmalonate-semialdehyde dehydrogenase: BPUM_1749.
* 3-Oxopropanoate => Acetyl-CoA. 3-Oxopropanoate + CoA + NADP+ <=> Acetyl-CoA + CO2 + NADPH + H+ (R00706, EC 1.2.1.18). Catalysed by malonate-semialdehyde dehydrogenase (acetylating) / methylmalonate-semialdehyde dehydrogenase: BPUM_1749.
* Oxaloacetate => Phosphoenolpyruvate. ATP + Oxaloacetate <=> ADP + Phosphoenolpyruvate + CO2 (R00341, EC 4.1.1.49). Catalysed by phosphoenolpyruvate carboxykinase (ATP): BPUM_2687.
* D-Ribose 5-phosphate <=> 5-Phospho-alpha-D-ribose 1-diphosphate. ATP + D-Ribose 5-phosphate <=> AMP + 5-Phospho-alpha-D-ribose 1-diphosphate (R01049, EC 2.7.6.1). Catalysed by ribose-phosphate pyrophosphokinase: BPUM_0035.
* Pyruvate => Acetyl-CoA. Pyruvate + CoA + NAD+ <=> Acetyl-CoA + CO2 + NADH + H+ (R00209, EC 1.2.1.104). Catalysed by pyruvate dehydrogenase E1 component subunit alpha: BPUM_1355; pyruvate dehydrogenase E1 component subunit beta: BPUM_1356; dihydrolipoyl dehydrogenase: acoL, BPUM_1174, BPUM_1358, BPUM_2145; pyruvate dehydrogenase E2 component (dihydrolipoyllysine-residue acetyltransferase): BPUM_0453, BPUM_1173, BPUM_1357.
* Butanoyl-CoA => Crotonoyl-CoA. Butanoyl-CoA + FAD <=> FADH2 + Crotonoyl-CoA (R01175, EC 1.3.8.1). Catalysed by butyryl-CoA dehydrogenase: BPUM_3370.
* (S)-3-Hydroxybutanoyl-CoA <=> Acetoacetyl-CoA. (S)-3-Hydroxybutanoyl-CoA + NADP+ <=> Acetoacetyl-CoA + NADPH + H+ (R01976, EC 1.1.1.157). Catalysed by 3-hydroxybutyryl-CoA dehydrogenase: BPUM_0632, BPUM_3372.
* 2-Oxoglutarate => Succinyl-CoA. 2-Oxoglutarate + CoA + NAD+ <=> Succinyl-CoA + CO2 + NADH + H+ (R08549, EC 1.2.1.105). Catalysed by 2-oxoglutarate dehydrogenase E1 component: BPUM_1862; dihydrolipoyl dehydrogenase: acoL, BPUM_1174, BPUM_1358, BPUM_2145; 2-oxoglutarate dehydrogenase E2 component (dihydrolipoamide succinyltransferase): BPUM_1861.
* alpha-D-Glucose 6-phosphate <=> beta-D-Fructose 6-phosphate (R02740, EC 5.3.1.9). Catalysed by glucose-6-phosphate isomerase: BPUM_2802.
* L-Serine => Ammonia + Pyruvate. L-Serine <=> Pyruvate + Ammonia (R00220, EC 4.3.1.17, 4.3.1.19). Catalysed by L-serine dehydratase: BPUM_1484, BPUM_1485; threonine dehydratase: BPUM_1911.
* D-Gluconic acid => 6-Phospho-D-gluconate. ATP + D-Gluconic acid <=> ADP + 6-Phospho-D-gluconate (R01737, EC 2.7.1.12). Catalysed by gluconokinase: BPUM_3602.
* Formaldehyde => Formate. Formaldehyde + NAD+ + H2O <=> Formate + NADH + H+ (R00604, EC 1.2.1.46). Catalysed by glutathione-independent formaldehyde dehydrogenase: BPUM_2355.
* Formaldehyde => Formate. S-(Hydroxymethyl)glutathione + NAD+ <=> S-Formylglutathione + NADH + H+ (R06983, EC 1.1.1.284). Catalysed by S-(hydroxymethyl)glutathione dehydrogenase / alcohol dehydrogenase: BPUM_0237.
* Links beta-D-Glucose and D-Glucono-1,5-lactone. beta-D-Glucose + NAD+ <=> D-Glucono-1,5-lactone + NADH + H+ (R01520, EC 1.1.1.47). Catalysed by glucose 1-dehydrogenase: BPUM_0257, BPUM_2122.
* Links beta-D-Glucose and D-Glucono-1,5-lactone. beta-D-Glucose + NADP+ <=> D-Glucono-1,5-lactone + NADPH + H+ (R01521, EC 1.1.1.47). Catalysed by glucose 1-dehydrogenase: BPUM_0257, BPUM_2122.

Modules complete in this genome
* Serine biosynthesis, glycerate-3P => serine (M00020)
* Cysteine biosynthesis, serine => cysteine (M00021)
* Formaldehyde assimilation, ribulose monophosphate pathway (M00345)
* Citrate cycle, first carbon oxidation, oxaloacetate => 2-oxoglutarate (M00010)
* Citrate cycle, second carbon oxidation, 2-oxoglutarate => oxaloacetate (M00011)
* Glycolysis, core module involving three-carbon compounds (M00002)
* Pentose phosphate pathway (Pentose phosphate cycle) (M00004)
* PRPP biosynthesis, ribose-5P => PRPP (M00005)
* Pentose phosphate pathway, oxidative phase, glucose-6P => ribulose-5P (M00006)
* Glycolysis (Embden-Meyerhof pathway), glucose => pyruvate (M00001)
* Pentose phosphate pathway, non-oxidative phase, fructose-6P => ribose-5P (M00007)
* Citrate cycle (TCA cycle, Krebs cycle) (M00009)
* Glycine cleavage system (M00621)
* Phosphate acetyltransferase-acetate kinase pathway, acetyl-CoA => acetate (M00579)
* Pyruvate oxidation, pyruvate => acetyl-CoA (M00307)
* Methylcitrate cycle (M00982)
